One subsystem of Lactobacillus plantarum 2025 (Tjmoutinho/Lactobacillus), a genome-scale metabolic model of Lactiplantibacillus plantarum 2025: 47 reactions and 49 genes.
The model file names no subsystems; reactions are grouped by the subsystem or pathway that their identifiers have in BiGG, VMH, KEGG or MetaCyc, so a group may be only a fragment of its pathway.

- H2O + ATP → ADP + Phosphate + H+ in the cytosol. ATP phosphohydrolase (protein-secreting) (EC 3.6.1.15, 3.6.1.3, 3.6.1.5), encoded by 1385856_._3_._peg_._1503 or 1385856_._3_._peg_._556.
- ATP + APS ⇌ ADP + 3-phosphoadenylylsulfate + H+ in the cytosol. ATP:adenylylsulfate 3'-phosphotransferase (EC 2.7.1.25), encoded by 1385856_._3_._peg_._1947.
- H2O + Guanosine 3',5'-bis(diphosphate) → PPi + GDP in the cytosol. guanosine-3',5'-bis(diphosphate) 3'-diphosphohydrolase (EC 3.1.7.2), encoded by 1385856_._3_._peg_._1254 or 1385856_._3_._peg_._1255.
- ATP + AMP + H+ ⇌ 2 ADP in the cytosol. ATP:AMP phosphotransferase (EC 2.7.4.3), encoded by 1385856_._3_._peg_._815.
- GTP + trdrd → H2O + dGTP + trdox in the cytosol. 2'-Deoxyguanosine 5'-triphosphate:oxydized-thioredoxin 2'-oxidoreductase (EC 1.17.4.2), encoded by 1385856_._3_._peg_._2718.
- ATP + dGDP ⇌ ADP + dGTP in the cytosol. ATP:dGDP phosphotransferase (EC 2.7.4.6), encoded by 1385856_._3_._peg_._414.
- ATP + Deoxyguanosine ⇌ ADP + H+ + dGMP in the cytosol. ATP:deoxyguanosine 5'-phosphotransferase (EC 2.7.1.113), encoded by ((1385856_._3_._peg_._3211 or 1385856_._3_._peg_._3212 or 1385856_._3_._peg_._877) and (1385856_._3_._peg_._3211 or 1385856_._3_._peg_._3212 or 1385856_._3_._peg_._877)) or (1385856_._3_._peg_._3211 or 1385856_._3_._peg_._3212 or 1385856_._3_._peg_._877).
- ATP + H+ + dGMP ⇌ ADP + dGDP in the cytosol. ATP:(d)GMP phosphotransferase (EC 2.7.4.12, 2.7.4.8), encoded by 1385856_._3_._peg_._1783 or 1385856_._3_._peg_._1783.
- H2O + Adenosine ⇌ D-Ribose + Adenine in the cytosol. Adenosine ribohydrolase (EC 3.2.2.1, 3.2.2.7, 3.2.2.8), encoded by 1385856_._3_._peg_._597.
- H2O + Xanthosine ⇌ D-Ribose + XAN in the cytosol. Xanthosine ribohydrolase (EC 3.2.2.1, 3.2.2.8), encoded by 1385856_._3_._peg_._597.
- H2O + Inosine ⇌ D-Ribose + HYXN in the cytosol. Inosine ribohydrolase (EC 3.2.2.1, 3.2.2.2, 3.2.2.8), encoded by 1385856_._3_._peg_._597.
- H2O + Guanosine ⇌ D-Ribose + Guanine in the cytosol. Guanosine ribohydrolase (EC 3.2.2.1, 3.2.2.8), encoded by 1385856_._3_._peg_._597.
- PRPP + Guanine → PPi + H+ + GMP in the cytosol. GMP:diphosphate 5-phospho-alpha-D-ribosyltransferase (EC 2.4.2.22, 2.4.2.7, 2.4.2.8), encoded by 1385856_._3_._peg_._1854.
- NADPH + 2 H+ + GMP → NADP + NH3 + IMP in the cytosol. inosine-5'-phosphate:NADP+ oxidoreductase (aminating) (EC 1.6.6.8, 1.7.1.7), encoded by 1385856_._3_._peg_._1037.
- GTP + L-Aspartate + IMP → Phosphate + GDP + 2 H+ + Adenylosuccinate in the cytosol. IMP:L-aspartate ligase (GDP-forming) (EC 6.3.4.4), encoded by 1385856_._3_._peg_._1034 or 1385856_._3_._peg_._1035 or 1385856_._3_._peg_._1036.
- Adenylosuccinate ⇌ AMP + Fumarate in the cytosol. N6-(1,2-dicarboxyethyl)AMP AMP-lyase (fumarate-forming) (EC 4.3.2.2), encoded by 1385856_._3_._peg_._1033 or 1385856_._3_._peg_._1033.
- SAICAR ⇌ H+ + Fumarate + AICAR in the cytosol. 1-(5'-Phosphoribosyl)-5-amino-4-(N-succinocarboxamide)-imidazole AMP-lyase (EC 4.3.2.2), encoded by 1385856_._3_._peg_._1033 or 1385856_._3_._peg_._1033.
- 10-Formyltetrahydrofolate + AICAR ⇌ Tetrahydrofolate + FAICAR in the cytosol. 10-Formyltetrahydrofolate:5'-phosphoribosyl-5-amino-4-imidazolecarboxamide formyltransferase (EC 2.1.2.3), encoded by (1385856_._3_._peg_._217 or 1385856_._3_._peg_._218 or 1385856_._3_._peg_._219) and (1385856_._3_._peg_._217 or 1385856_._3_._peg_._218 or 1385856_._3_._peg_._219).
- 10-Formyltetrahydrofolate + GAR ⇌ H+ + Tetrahydrofolate + N-Formyl-GAR in the cytosol. 10-Formyltetrahydrofolate:5'-phosphoribosylglycinamide formyltransferase (EC 2.1.2.2), encoded by 1385856_._3_._peg_._220 or 1385856_._3_._peg_._220.
- H2O + ATP + L-Glutamine + N-Formyl-GAR → ADP + Phosphate + L-Glutamate + H+ + 5'-Phosphoribosylformylglycinamidine in the cytosol. 5'-Phosphoribosylformylglycinamide:L-glutamine amido-ligase (ADP-forming) (EC 6.3.5.3), encoded by 1385856_._3_._peg_._223 and 1385856_._3_._peg_._224 and 1385856_._3_._peg_._225.
- ATP + 5'-Phosphoribosylformylglycinamidine ⇌ ADP + Phosphate + H+ + AIR in the cytosol. 2-(Formamido)-N1-(5-phosphoribosyl)acetamidine cyclo-ligase (ADP-forming) (EC 6.3.3.1), encoded by 1385856_._3_._peg_._221 or 1385856_._3_._peg_._221.
- H2O + IMP ⇌ FAICAR in the cytosol. IMP 1,2-hydrolase (decyclizing) (EC 2.1.2.3, 3.5.4.10), encoded by (1385856_._3_._peg_._217 or 1385856_._3_._peg_._218 or 1385856_._3_._peg_._219) and (1385856_._3_._peg_._217 or 1385856_._3_._peg_._218 or 1385856_._3_._peg_._219).
- H2O + NAD + IMP ⇌ NADH + H+ + XMP in the cytosol. IMP:NAD+ oxidoreductase (EC 1.1.1.205), encoded by 1385856_._3_._peg_._982 or 1385856_._3_._peg_._983.
- H2O + ATP + L-Glutamine + XMP → PPi + AMP + L-Glutamate + 3 H+ + GMP in the cytosol. Xanthosine-5'-phosphate:L-glutamine amido-ligase (AMP-forming) (EC 6.3.5.2), no gene assigned.
- ATP + H+ + GMP ⇌ ADP + GDP in the cytosol. ATP:GMP phosphotransferase (EC 2.7.4.8), encoded by 1385856_._3_._peg_._1783 or 1385856_._3_._peg_._1783.
- PRPP + HYXN → PPi + H+ + IMP in the cytosol. IMP:diphosphate phospho-D-ribosyltransferase (EC 2.4.2.8), encoded by 1385856_._3_._peg_._1854.
- PRPP + XAN → PPi + H+ + XMP in the cytosol. XMP:pyrophosphate phosphoribosyltransferase (EC 2.4.2.22, 2.4.2.8), encoded by 1385856_._3_._peg_._1854 or 1385856_._3_._peg_._686.
- H2O + H+ + Adenine → NH3 + HYXN in the cytosol. Adenine aminohydrolase (EC 3.5.4.2), encoded by 1385856_._3_._peg_._2768 or 1385856_._3_._peg_._2769 or 1385856_._3_._peg_._2770.
- PRPP + Adenine → PPi + AMP + H+ in the cytosol. AMP:diphosphate phospho-D-ribosyltransferase (EC 2.4.2.7, 2.4.2.8), encoded by 1385856_._3_._peg_._1656.
- H2O + L-Glutamine + PRPP → PPi + L-Glutamate + H+ + 5-Phosphoribosylamine in the cytosol. 5-phosphoribosylamine:diphosphate phospho-alpha-D-ribosyltransferase (glutamate-amidating) (EC 2.4.2.14), encoded by 1385856_._3_._peg_._222 or 1385856_._3_._peg_._1345.
- ATP + Glycine + 5-Phosphoribosylamine → ADP + Phosphate + H+ + GAR in the cytosol. 5-Phospho-D-ribosylamine:glycine ligase (ADP-forming) (EC 6.3.4.13), encoded by 1385856_._3_._peg_._216.
- ATP + GDP ⇌ ADP + GTP in the cytosol. ATP:GDP phosphotransferase (EC 2.7.4.6), encoded by 1385856_._3_._peg_._414.
- ATP + L-Aspartate + 5'-Phosphoribosyl-4-carboxy-5-aminoimidazole → ADP + Phosphate + H+ + SAICAR in the cytosol. 1-(5-Phosphoribosyl)-5-amino-4-carboxyimidazole:L-aspartate ligase (ADP-forming) (EC 6.3.2.6), encoded by 1385856_._3_._peg_._226 or 1385856_._3_._peg_._221.
- ATP + IDP ⇌ ADP + ITP in the cytosol. ATP:IDP phosphotransferase (EC 2.7.4.6), encoded by 1385856_._3_._peg_._414.
- H2O + ADPribose → AMP + 2 H+ + ribose-5-phosphate in the cytosol. ADPribose ribophosphohydrolase (EC 3.6.1.-, 3.6.1.13, 3.6.1.21), encoded by 1385856_._3_._peg_._2627.
- ATP + Deoxyadenosine ⇌ ADP + H+ + dAMP in the cytosol. ATP:deoxyadenosine 5'-phosphotransferase (EC 2.7.1.76), encoded by (1385856_._3_._peg_._3211 or 1385856_._3_._peg_._3212 or 1385856_._3_._peg_._877) and (1385856_._3_._peg_._3211 or 1385856_._3_._peg_._3212 or 1385856_._3_._peg_._877).
- ATP + H+ + dAMP ⇌ ADP + dADP in the cytosol. ATP:dAMP phosphotransferase (EC 2.7.4.11, 2.7.4.3), encoded by 1385856_._3_._peg_._815.
- ATP + dADP ⇌ ADP + dATP in the cytosol. ATP:dADP phosphotransferase (EC 2.7.4.6), encoded by 1385856_._3_._peg_._414.
- ADP + trdrd → H2O + dADP + trdox in the cytosol. 2'-Deoxyadenosine 5'-diphosphate:oxidized-thioredoxin 2'-oxidoreductase (EC 1.17.4.1), encoded by 1385856_._3_._peg_._1812 and 1385856_._3_._peg_._2535 and 1385856_._3_._peg_._2803.
- ATP + GTP ⇌ AMP + 2 H+ + Guanosine 5'-triphosphate,3'-diphosphate in the cytosol. ATP:GTP 3'-diphosphotransferase (EC 2.7.6.5), encoded by (1385856_._3_._peg_._1254 or 1385856_._3_._peg_._1255) or (1385856_._3_._peg_._1683 or 1385856_._3_._peg_._2934).
- H2O + 2',3'-Cyclic AMP → H+ + 3'-AMP in the cytosol. 2',3'-Cyclic AMP 3'-nucleotidohydrolase (EC 3.1.4.16), encoded by 1385856_._3_._peg_._2811 or 1385856_._3_._peg_._2812.
- H2O + 2',3'-Cyclic GMP → H+ + Gp in the cytosol. 2',3'-Cyclic GMP 3'-nucleotidohydrolase (EC 3.1.4.16), encoded by 1385856_._3_._peg_._2811 or 1385856_._3_._peg_._2812.
- ATP + Adenosine ⇌ ADP + AMP + H+ in the cytosol. ATP:adenosine 5'-phosphotransferase (EC 2.7.1.20, 2.7.1.74), encoded by 1385856_._3_._peg_._125.
- GDP + trdrd → H2O + dGDP + trdox in the cytosol. 2'-Deoxyguanosine 5'-diphosphate:oxidized-thioredoxin 2'-oxidoreductase (EC 1.17.4.1), encoded by 1385856_._3_._peg_._1812 and 1385856_._3_._peg_._2535 and 1385856_._3_._peg_._2803.
- H2O + 5-Hydroxyisourate → H+ + 5-Hydroxy-2-oxo-4-ureido-2,5-dihydro-1H-imidazole-5-carboxylate in the cytosol. 5-Hydroxyisourate amidohydrolase (EC 3.5.2.17), encoded by 1385856_._3_._peg_._3438 or 1385856_._3_._peg_._3439.
- 5-Hydroxy-2-oxo-4-ureido-2,5-dihydro-1H-imidazole-5-carboxylate → CO2 + (R)-Allantoin in the cytosol. rxn04457, no gene assigned.
- ATP + trdrd → H2O + dATP + trdox in the cytosol. 2'-Deoxyadenosine 5'-triphosphate:oxydized-thioredoxin 2'-oxidoreductase (EC 1.17.4.2), encoded by 1385856_._3_._peg_._2718.

Genes: 1385856_._3_._peg_._1854, 1385856_._3_._peg_._1503, 1385856_._3_._peg_._556, 1385856_._3_._peg_._1033, 1385856_._3_._peg_._1947, 1385856_._3_._peg_._1254, 1385856_._3_._peg_._1255, 1385856_._3_._peg_._1037, 1385856_._3_._peg_._815, 1385856_._3_._peg_._2768, 1385856_._3_._peg_._2769, 1385856_._3_._peg_._2770, 1385856_._3_._peg_._2718, 1385856_._3_._peg_._3211, 1385856_._3_._peg_._3212, 1385856_._3_._peg_._877, 1385856_._3_._peg_._597, 1385856_._3_._peg_._1656, 1385856_._3_._peg_._222, 1385856_._3_._peg_._1345, 1385856_._3_._peg_._414, 1385856_._3_._peg_._1034, 1385856_._3_._peg_._1035, 1385856_._3_._peg_._1036, 1385856_._3_._peg_._1783, 1385856_._3_._peg_._226, 1385856_._3_._peg_._221, 1385856_._3_._peg_._686, 1385856_._3_._peg_._217, 1385856_._3_._peg_._218, 1385856_._3_._peg_._219, 1385856_._3_._peg_._2627, 1385856_._3_._peg_._216, 1385856_._3_._peg_._1812, 1385856_._3_._peg_._2535, 1385856_._3_._peg_._2803, 1385856_._3_._peg_._1683, 1385856_._3_._peg_._2934, 1385856_._3_._peg_._2811, 1385856_._3_._peg_._2812, 1385856_._3_._peg_._982, 1385856_._3_._peg_._983, 1385856_._3_._peg_._223, 1385856_._3_._peg_._224, 1385856_._3_._peg_._225, 1385856_._3_._peg_._125, 1385856_._3_._peg_._3438, 1385856_._3_._peg_._3439, 1385856_._3_._peg_._220

Subsystem: Purine metabolism